Carnobacterium_maltaromaticum_A41_bc85__testmultiplegenomes.RAST.fbamodel (TheMEMOLab/SalmonMicrobialGenomeAtlas_SMGA): Reactions with no subsystem (part 3 of 3)
Organism: Carnobacterium maltaromaticum
267 reactions and 295 genes.

- NADP + GDP-L-rhamnose <=> NADPH + H+ + GDP-4-oxo-L-rhamnose in the cytosol_0. dTDP-6-deoxy-L-mannose:NADP+ 4-oxidoreductase (EC 1.1.1.133), encoded by Carnobacterium_maltaromaticum_A41_bc85__testmultiplegenomes.RAST.CDS.3137.
- NAD + D-mannitol-1-phosphate <=> NADH + H+ + D-fructose-6-phosphate in the cytosol_0. D-Mannitol-1-phosphate:NAD+ 5-oxidoreductase (EC 1.1.1.17), encoded by Carnobacterium_maltaromaticum_A41_bc85__testmultiplegenomes.RAST.CDS.2128.
- D-glucose-6-phosphate <=> D-fructose-6-phosphate in the cytosol_0. D glucose 6 phosphate aldose ketose isomerase (EC 5.3.1.9), encoded by Carnobacterium_maltaromaticum_A41_bc85__testmultiplegenomes.RAST.CDS.1241 or Carnobacterium_maltaromaticum_A41_bc85__testmultiplegenomes.RAST.CDS.1240.
- D-mannose-6-phosphate <=> D-fructose-6-phosphate in the cytosol_0. D mannose 6 phosphate aldose ketose isomerase (EC 5.3.1.8), encoded by Carnobacterium_maltaromaticum_A41_bc85__testmultiplegenomes.RAST.CDS.944.
- H2O + N-Acetyl-D-glucosamine(anhydrous)N-Acetylmuramyl-tripeptide <=> L-alanine-D-glutamate-meso-2,6-diaminoheptanedioate + N-Acetyl-D-glucosamine(anhydrous)N-Acetylmuramic acid in the cytosol_0. N-Acetyl-D-glucosamine(anhydrous)N-Acetylmuramyl-tripeptide amidase, encoded by Carnobacterium_maltaromaticum_A41_bc85__testmultiplegenomes.RAST.CDS.2114 or Carnobacterium_maltaromaticum_A41_bc85__testmultiplegenomes.RAST.CDS.1024 or Carnobacterium_maltaromaticum_A41_bc85__testmultiplegenomes.RAST.CDS.805 or Carnobacterium_maltaromaticum_A41_bc85__testmultiplegenomes.RAST.CDS.3527 or Carnobacterium_maltaromaticum_A41_bc85__testmultiplegenomes.RAST.CDS.3699 or Carnobacterium_maltaromaticum_A41_bc85__testmultiplegenomes.RAST.CDS.3152.
- H2O + 1,6-anhydrous-N-Acetylmuramyl-tripeptide <=> L-alanine-D-glutamate-meso-2,6-diaminoheptanedioate + 1,6-anhydrous-N-Acetylmuramate in the cytosol_0. anhydrous-N-Acetylmuramyl-tripeptide amidase, encoded by Carnobacterium_maltaromaticum_A41_bc85__testmultiplegenomes.RAST.CDS.805 or Carnobacterium_maltaromaticum_A41_bc85__testmultiplegenomes.RAST.CDS.2114 or Carnobacterium_maltaromaticum_A41_bc85__testmultiplegenomes.RAST.CDS.1024 or Carnobacterium_maltaromaticum_A41_bc85__testmultiplegenomes.RAST.CDS.3527 or Carnobacterium_maltaromaticum_A41_bc85__testmultiplegenomes.RAST.CDS.3699 or Carnobacterium_maltaromaticum_A41_bc85__testmultiplegenomes.RAST.CDS.3152.
- H2O + ATP + 1,6-anhydrous-N-Acetylmuramate => ADP + MurNAc 6-phosphate in the cytosol_0. 1,6-anhydrous-N-Acetylmuramate kinase, encoded by Carnobacterium_maltaromaticum_A41_bc85__testmultiplegenomes.RAST.CDS.793 or Carnobacterium_maltaromaticum_A41_bc85__testmultiplegenomes.RAST.CDS.794.
- H2O + 1,6-anhydrous-N-Acetylmuramyl-tetrapeptide <=> L-alanine-D-glutamate-meso-2,6-diaminoheptanedioate-D-alanine + 1,6-anhydrous-N-Acetylmuramate in the cytosol_0. anhydrous-N-Acetylmuramyl-tetrapeptide amidase, encoded by Carnobacterium_maltaromaticum_A41_bc85__testmultiplegenomes.RAST.CDS.2114 or Carnobacterium_maltaromaticum_A41_bc85__testmultiplegenomes.RAST.CDS.3527 or Carnobacterium_maltaromaticum_A41_bc85__testmultiplegenomes.RAST.CDS.1024 or Carnobacterium_maltaromaticum_A41_bc85__testmultiplegenomes.RAST.CDS.805 or Carnobacterium_maltaromaticum_A41_bc85__testmultiplegenomes.RAST.CDS.3699 or Carnobacterium_maltaromaticum_A41_bc85__testmultiplegenomes.RAST.CDS.3152.
- ATP + 1,2-Diisohexadecanoyl-sn-glycerol => ADP + 1,2-diisohexadecanoyl-sn-glycerol 3-phosphate in the cytosol_0. isohexadecanoyl-Diacylglycerol kinase (EC 2.7.1.107), encoded by Carnobacterium_maltaromaticum_A41_bc85__testmultiplegenomes.RAST.CDS.2079.
- CTP + 1,2-diisohexadecanoyl-sn-glycerol 3-phosphate => PPi + H+ + CDP-1,2-diisohexadecanoylglycerol in the cytosol_0. isohexadecanoyl-phosphatidate cytidylyltransferase (EC 2.7.7.41), encoded by Carnobacterium_maltaromaticum_A41_bc85__testmultiplegenomes.RAST.CDS.2263.
- H2O + 2-Acyl-sn-glycero-3-phosphoglycerol tetradec-7-enoyl => H+ + Glycerophosphoglycerol + tetradecenoate in the cytosol_0. Lysophospholipase L2 (2-acylglycerophosphoglycerol, n-C14:1) (EC 3.1.1.5), encoded by Carnobacterium_maltaromaticum_A41_bc85__testmultiplegenomes.RAST.CDS.104.
- ATP + 1,2-Diacyl-sn-glycerol dioctadecanoyl => ADP + 1,2-dioctadecanoyl-sn-glycerol 3-phosphate in the cytosol_0. diacylglycerol kinase (n-C18:0) (EC 2.7.1.107), encoded by Carnobacterium_maltaromaticum_A41_bc85__testmultiplegenomes.RAST.CDS.2079.
- CTP + 1,2-dioctadecanoyl-sn-glycerol 3-phosphate => PPi + H+ + CDP-1,2-dioctadecanoylglycerol in the cytosol_0. CDP-diacylglycerol synthetase (n-C18:0) (EC 2.7.7.41), encoded by Carnobacterium_maltaromaticum_A41_bc85__testmultiplegenomes.RAST.CDS.2263.
- NADH + H2O2 + H+ => 2 H2O + NAD in the cytosol_0. NADH:hydrogen-peroxide oxidoreductase (EC 1.11.1.1), encoded by Carnobacterium_maltaromaticum_A41_bc85__testmultiplegenomes.RAST.CDS.74 or Carnobacterium_maltaromaticum_A41_bc85__testmultiplegenomes.RAST.CDS.3557 or Carnobacterium_maltaromaticum_A41_bc85__testmultiplegenomes.RAST.CDS.3558.
- H2O + 1,3-Bisphospho-D-glycerate => Phosphate + H+ + 3-Phosphoglycerate in the cytosol_0. 3-Phospho-D-glyceroyl phosphate phosphohydrolase (EC 3.6.1.7), encoded by Carnobacterium_maltaromaticum_A41_bc85__testmultiplegenomes.RAST.CDS.2496.
- ATP + D-Fructose => ADP + H+ + D-fructose-6-phosphate in the cytosol_0. ATP:D-fructose 6-phosphotransferase (EC 2.7.1.1, 2.7.1.4), encoded by Carnobacterium_maltaromaticum_A41_bc85__testmultiplegenomes.RAST.CDS.4192 or Carnobacterium_maltaromaticum_A41_bc85__testmultiplegenomes.RAST.CDS.4191 or Carnobacterium_maltaromaticum_A41_bc85__testmultiplegenomes.RAST.CDS.1236.
- H2O + Arbutin-6P <=> D-glucose-6-phosphate + Quinol in the cytosol_0. Arbutin 6-phosphate glucohydrolase (EC 3.2.1.86), encoded by Carnobacterium_maltaromaticum_A41_bc85__testmultiplegenomes.RAST.CDS.229 or Carnobacterium_maltaromaticum_A41_bc85__testmultiplegenomes.RAST.CDS.3595 or Carnobacterium_maltaromaticum_A41_bc85__testmultiplegenomes.RAST.CDS.3815 or Carnobacterium_maltaromaticum_A41_bc85__testmultiplegenomes.RAST.CDS.3462 or Carnobacterium_maltaromaticum_A41_bc85__testmultiplegenomes.RAST.CDS.1185 or Carnobacterium_maltaromaticum_A41_bc85__testmultiplegenomes.RAST.CDS.2632 or Carnobacterium_maltaromaticum_A41_bc85__testmultiplegenomes.RAST.CDS.3334 or Carnobacterium_maltaromaticum_A41_bc85__testmultiplegenomes.RAST.CDS.2794 or Carnobacterium_maltaromaticum_A41_bc85__testmultiplegenomes.RAST.CDS.1121 or Carnobacterium_maltaromaticum_A41_bc85__testmultiplegenomes.RAST.CDS.3816 or Carnobacterium_maltaromaticum_A41_bc85__testmultiplegenomes.RAST.CDS.3335 or Carnobacterium_maltaromaticum_A41_bc85__testmultiplegenomes.RAST.CDS.4104 or Carnobacterium_maltaromaticum_A41_bc85__testmultiplegenomes.RAST.CDS.883 or Carnobacterium_maltaromaticum_A41_bc85__testmultiplegenomes.RAST.CDS.755 or Carnobacterium_maltaromaticum_A41_bc85__testmultiplegenomes.RAST.CDS.282 or Carnobacterium_maltaromaticum_A41_bc85__testmultiplegenomes.RAST.CDS.149 or Carnobacterium_maltaromaticum_A41_bc85__testmultiplegenomes.RAST.CDS.3594 or Carnobacterium_maltaromaticum_A41_bc85__testmultiplegenomes.RAST.CDS.3463 or Carnobacterium_maltaromaticum_A41_bc85__testmultiplegenomes.RAST.CDS.1065 or Carnobacterium_maltaromaticum_A41_bc85__testmultiplegenomes.RAST.CDS.3439 or Carnobacterium_maltaromaticum_A41_bc85__testmultiplegenomes.RAST.CDS.283 or Carnobacterium_maltaromaticum_A41_bc85__testmultiplegenomes.RAST.CDS.677 or Carnobacterium_maltaromaticum_A41_bc85__testmultiplegenomes.RAST.CDS.163.
- H2O + Salicin-6P => D-glucose-6-phosphate + Saligenin in the cytosol_0. 6 phospho beta glucosidase, encoded by Carnobacterium_maltaromaticum_A41_bc85__testmultiplegenomes.RAST.CDS.3463 or Carnobacterium_maltaromaticum_A41_bc85__testmultiplegenomes.RAST.CDS.3594 or Carnobacterium_maltaromaticum_A41_bc85__testmultiplegenomes.RAST.CDS.677 or Carnobacterium_maltaromaticum_A41_bc85__testmultiplegenomes.RAST.CDS.163 or Carnobacterium_maltaromaticum_A41_bc85__testmultiplegenomes.RAST.CDS.283 or Carnobacterium_maltaromaticum_A41_bc85__testmultiplegenomes.RAST.CDS.1065 or Carnobacterium_maltaromaticum_A41_bc85__testmultiplegenomes.RAST.CDS.3439 or Carnobacterium_maltaromaticum_A41_bc85__testmultiplegenomes.RAST.CDS.883 or Carnobacterium_maltaromaticum_A41_bc85__testmultiplegenomes.RAST.CDS.755 or Carnobacterium_maltaromaticum_A41_bc85__testmultiplegenomes.RAST.CDS.149 or Carnobacterium_maltaromaticum_A41_bc85__testmultiplegenomes.RAST.CDS.282 or Carnobacterium_maltaromaticum_A41_bc85__testmultiplegenomes.RAST.CDS.2794 or Carnobacterium_maltaromaticum_A41_bc85__testmultiplegenomes.RAST.CDS.1121 or Carnobacterium_maltaromaticum_A41_bc85__testmultiplegenomes.RAST.CDS.3334 or Carnobacterium_maltaromaticum_A41_bc85__testmultiplegenomes.RAST.CDS.4104 or Carnobacterium_maltaromaticum_A41_bc85__testmultiplegenomes.RAST.CDS.3335 or Carnobacterium_maltaromaticum_A41_bc85__testmultiplegenomes.RAST.CDS.3816 or Carnobacterium_maltaromaticum_A41_bc85__testmultiplegenomes.RAST.CDS.3595 or Carnobacterium_maltaromaticum_A41_bc85__testmultiplegenomes.RAST.CDS.229 or Carnobacterium_maltaromaticum_A41_bc85__testmultiplegenomes.RAST.CDS.2632 or Carnobacterium_maltaromaticum_A41_bc85__testmultiplegenomes.RAST.CDS.1185 or Carnobacterium_maltaromaticum_A41_bc85__testmultiplegenomes.RAST.CDS.3462 or Carnobacterium_maltaromaticum_A41_bc85__testmultiplegenomes.RAST.CDS.3815.
- ATP + 1,2-Diisoheptadecanoyl-sn-glycerol <=> ADP + 1,2-diisoheptadecanoyl-sn-glycerol 3-phosphate in the cytosol_0. isoheptadecanoyl-Diacylglycerol kinase (EC 2.7.1.107), encoded by Carnobacterium_maltaromaticum_A41_bc85__testmultiplegenomes.RAST.CDS.2079.
- CTP + 1,2-diisoheptadecanoyl-sn-glycerol 3-phosphate => PPi + H+ + CDP-1,2-diisoheptadecanoylglycerol in the cytosol_0. isoheptadecanoyl-phosphatidate cytidylyltransferase (EC 2.7.7.41), encoded by Carnobacterium_maltaromaticum_A41_bc85__testmultiplegenomes.RAST.CDS.2263.
- R-3-Hydroxyoctadecanoyl-acyl-carrierprotein- <=> H2O + trans-octadec-2-enoyl-[acyl-carrier protein] in the cytosol_0. 3-hydroxyacyl-[acyl-carrier-protein] dehydratase (n-C18:0) (EC 4.2.1.61), encoded by Carnobacterium_maltaromaticum_A41_bc85__testmultiplegenomes.RAST.CDS.2382.
- NADH + H+ + trans-octadec-2-enoyl-[acyl-carrier protein] <=> NAD + Octadecanoyl-ACP in the cytosol_0. enoyl-[acyl-carrier-protein] reductase (NADH) (n-C18:0) (EC 1.3.1.9), encoded by (Carnobacterium_maltaromaticum_A41_bc85__testmultiplegenomes.RAST.CDS.1047 or Carnobacterium_maltaromaticum_A41_bc85__testmultiplegenomes.RAST.CDS.2388) or (Carnobacterium_maltaromaticum_A41_bc85__testmultiplegenomes.RAST.CDS.2786 or Carnobacterium_maltaromaticum_A41_bc85__testmultiplegenomes.RAST.CDS.2787).
- 45 UDPglucuronate + 45 UDP-N-acetyl-D-galactosamine <=> 45 UDP + 45 UMP + teichuronic acid (GlcA + GalNac, 45 repeating unit) in the cytosol_0. teichuronic acid (n=45), unlinked, GalNAc-GlcA repeated, encoded by Carnobacterium_maltaromaticum_A41_bc85__testmultiplegenomes.RAST.CDS.3510 and Carnobacterium_maltaromaticum_A41_bc85__testmultiplegenomes.RAST.CDS.3512.
- 10-methyl-3-hydroxy-dodecanoyl-ACP <=> H2O + 10-methyl-trans-dodec-2-enoyl-ACP in the cytosol_0. 10-methyl-3-hydroxy-dodecanoyl-ACP hydro-lyase (EC 4.2.1.0), encoded by Carnobacterium_maltaromaticum_A41_bc85__testmultiplegenomes.RAST.CDS.2382.
- NADH + H+ + 10-methyl-trans-dodec-2-enoyl-ACP => NAD + 10-methyl-dodecanoyl-ACP in the cytosol_0. 10-methyl-trans-dodec-2-enoyl-ACP:NAD+ oxidoreductase (A-specific) (EC 1.3.1.0), encoded by Carnobacterium_maltaromaticum_A41_bc85__testmultiplegenomes.RAST.CDS.2787 or Carnobacterium_maltaromaticum_A41_bc85__testmultiplegenomes.RAST.CDS.2786.
- hexadecanoyl-acp + Malonyl-acyl-carrierprotein- => CO2 + ACP + 3-Oxooctodecanoyl-ACP in the cytosol_0. 3-Oxooctodecanoyl-ACP:malonyl-[acyl-carrier-protein] C-acyltransferase (decarboxylating) (EC 2.3.1.0), encoded by Carnobacterium_maltaromaticum_A41_bc85__testmultiplegenomes.RAST.CDS.2384.
- NADPH + H+ + 3-Oxooctodecanoyl-ACP <=> NADP + 3-Hydroxyoctodecanoyl-ACP in the cytosol_0. 3-Hydroxyoctodecanoyl-ACP:NADP+ oxidoreductase (EC 1.1.1.0), encoded by Carnobacterium_maltaromaticum_A41_bc85__testmultiplegenomes.RAST.CDS.2385 or Carnobacterium_maltaromaticum_A41_bc85__testmultiplegenomes.RAST.CDS.2386.
- 3-Hydroxyoctodecanoyl-ACP <=> H2O + trans-Octodec-2-enoyl-ACP in the cytosol_0. trans-Octodec-2-enoyl-ACP hydro-lyase (EC 4.2.1.0), encoded by Carnobacterium_maltaromaticum_A41_bc85__testmultiplegenomes.RAST.CDS.2382.
- H2O + 5-Hydroxyisourate => CO2 + H+ + (R)-Allantoin in the cytosol_0. rxn04132, encoded by unknown gene.
- ATP + 1,2-Dianteisopentadecanoyl-sn-glycerol <=> ADP + 1,2-dianteisopentadecanoyl-sn-glycerol 3-phosphate in the cytosol_0. anteisopentadecanoyl-Diacylglycerol kinase (EC 2.7.1.107), encoded by Carnobacterium_maltaromaticum_A41_bc85__testmultiplegenomes.RAST.CDS.2079.
- CTP + 1,2-dianteisopentadecanoyl-sn-glycerol 3-phosphate => PPi + H+ + CDP-1,2-dianteisopentadecanoylglycerol in the cytosol_0. anteisopentadecanoyl-phosphatidate cytidylyltransferase (EC 2.7.7.41), encoded by Carnobacterium_maltaromaticum_A41_bc85__testmultiplegenomes.RAST.CDS.2263.
- H2O + dIMP => Phosphate + Deoxyinosine in the cytosol_0. 5'-nucleotidase (dIMP) (EC 3.1.3.5), encoded by Carnobacterium_maltaromaticum_A41_bc85__testmultiplegenomes.RAST.CDS.3083 or Carnobacterium_maltaromaticum_A41_bc85__testmultiplegenomes.RAST.CDS.3082.
- 24 CDPglycerol + Diglucosyl-1,2 dianteisopentadecanoylglycerol <=> 24 CMP + 24 H+ + Anteisopentadecanoyllipoteichoic acid (n=24), linked, unsubstituted in the cytosol_0. anteisopentadecanoyl-lipoteichoic acid synthesis (n=24), linked, unsubstituted (EC 2.7.8.12), encoded by Carnobacterium_maltaromaticum_A41_bc85__testmultiplegenomes.RAST.CDS.930.
- 24 UDP-N-acetylglucosamine + Anteisopentadecanoyllipoteichoic acid (n=24), linked, unsubstituted <=> 24 UDP + Anteisopentadecanoyllipoteichoic acid (n=24), linked, N-acetyl-D-glucosamine in the cytosol_0. anteisopentadecanoyl-lipoteichoic acid synthesis (n=24), linked, N-acetylglucosamine substituted (EC 2.7.8.-), encoded by Carnobacterium_maltaromaticum_A41_bc85__testmultiplegenomes.RAST.CDS.3119.
- 24 CDPglycerol + Diglucosyl-1,2 dianteisoheptadecanoylglycerol <=> 24 CMP + 24 H+ + Anteisoheptadecanoyllipoteichoic acid (n=24), linked, unsubstituted in the cytosol_0. anteisoheptadecanoyl-lipoteichoic acid synthesis (n=24), linked, unsubstituted (EC 2.7.8.12), encoded by Carnobacterium_maltaromaticum_A41_bc85__testmultiplegenomes.RAST.CDS.930.
- H2O + 2-Acyl-sn-glycero-3-phosphoethanolamine tetradec-7-enoyl => H+ + Glycerophosphoethanolamine + tetradecenoate in the cytosol_0. Lysophospholipase L2 (2-acylglycerophosphoethanolamine, n-C14:1) (EC 3.1.1.5), encoded by Carnobacterium_maltaromaticum_A41_bc85__testmultiplegenomes.RAST.CDS.104.
- ATP + DKH => ADP + H+ + DKHP in the cytosol_0. ATP:5-dehydro-2-deoxy-D-gluconate 6-phosphotransferase, encoded by Carnobacterium_maltaromaticum_A41_bc85__testmultiplegenomes.RAST.CDS.2662 or Carnobacterium_maltaromaticum_A41_bc85__testmultiplegenomes.RAST.CDS.2661.
- ATP + CoA + fa1 => PPi + AMP + fa1coa in the cytosol_0. FACOAL140(ISO) (EC 6.2.1.3), encoded by Carnobacterium_maltaromaticum_A41_bc85__testmultiplegenomes.RAST.CDS.204.
- NADH + H+ + 9-methyl-trans-dec-2-enoyl-ACP => NAD + 9-methyl-decanoyl-ACP in the cytosol_0. 9-methyl-trans-dec-2-enoyl-ACP:NAD+ oxidoreductase (A-specific) (EC 1.3.1.0), encoded by Carnobacterium_maltaromaticum_A41_bc85__testmultiplegenomes.RAST.CDS.2787 or Carnobacterium_maltaromaticum_A41_bc85__testmultiplegenomes.RAST.CDS.2786.
- Isopentenyldiphosphate + pendp => PPi + H+ + all-trans-Hexaprenyl diphosphate in the cytosol_0. PPTT (EC 2.5.1.-, 2.5.1.33), encoded by Carnobacterium_maltaromaticum_A41_bc85__testmultiplegenomes.RAST.CDS.4059 or (Carnobacterium_maltaromaticum_A41_bc85__testmultiplegenomes.RAST.CDS.4060 or Carnobacterium_maltaromaticum_A41_bc85__testmultiplegenomes.RAST.CDS.4061).
- Isopentenyldiphosphate + all-trans-Hexaprenyl diphosphate => PPi + H+ + all-trans-Heptaprenyl diphosphate in the cytosol_0. trans-hexaprenyltranstransferase (EC 2.5.1.-, 2.5.1.30), encoded by Carnobacterium_maltaromaticum_A41_bc85__testmultiplegenomes.RAST.CDS.4059 and (Carnobacterium_maltaromaticum_A41_bc85__testmultiplegenomes.RAST.CDS.4061 or Carnobacterium_maltaromaticum_A41_bc85__testmultiplegenomes.RAST.CDS.4060).
- Isopentenyldiphosphate + all-trans-Heptaprenyl diphosphate => PPi + H+ + Farnesylfarnesylgeraniol in the cytosol_0. rxn12008 (EC 2.5.1.-), encoded by unknown gene.
- NADH + H+ + 4-methyl-trans-pent-2-enoyl-ACP => NAD + 4-methyl-pentanoyl-ACP in the cytosol_0. 4-methyl-trans-pent-2-enoyl-ACP:NAD+ oxidoreductase (A-specific) (EC 1.3.1.0), encoded by Carnobacterium_maltaromaticum_A41_bc85__testmultiplegenomes.RAST.CDS.2787 or Carnobacterium_maltaromaticum_A41_bc85__testmultiplegenomes.RAST.CDS.2786.
- NADH + H+ + 12-methyl-trans-tridec-2-enoyl-ACP => NAD + 12-methyl-tridecanoyl-ACP in the cytosol_0. 12-methyl-trans-tridec-2-enoyl-ACP:NAD+ oxidoreductase (A-specific) (EC 1.3.1.0), encoded by Carnobacterium_maltaromaticum_A41_bc85__testmultiplegenomes.RAST.CDS.2787 or Carnobacterium_maltaromaticum_A41_bc85__testmultiplegenomes.RAST.CDS.2786.
- ATP + CoA + fa11 => PPi + AMP + fa11coa in the cytosol_0. FACOAL170(ISO) (EC 6.2.1.3), encoded by Carnobacterium_maltaromaticum_A41_bc85__testmultiplegenomes.RAST.CDS.204.
- 24 CDPglycerol + Diglucosyl-1,2 diisopentadecanoylglycerol <=> 24 CMP + 24 H+ + Isopentadecanoyllipoteichoic acid (n=24), linked, unsubstituted in the cytosol_0. isopentadecanoyl-lipoteichoic acid synthesis (n=24), linked, unsubstituted (EC 2.7.8.12), encoded by Carnobacterium_maltaromaticum_A41_bc85__testmultiplegenomes.RAST.CDS.930.
- 24 UDP-N-acetylglucosamine + Isopentadecanoyllipoteichoic acid (n=24), linked, unsubstituted <=> 24 UDP + Isopentadecanoyllipoteichoic acid (n=24), linked, N-acetyl-D-glucosamine in the cytosol_0. isopentadecanoyl-lipoteichoic acid synthesis (n=24), linked, N-acetylglucosamine substituted (EC 2.7.8.-), encoded by Carnobacterium_maltaromaticum_A41_bc85__testmultiplegenomes.RAST.CDS.3119.
- 4-methyl-3-hydroxy-hexanoyl-ACP <=> H2O + 4-methyl-trans-hex-2-enoyl-ACP in the cytosol_0. 4-methyl-3-hydroxy-hexanoyl-ACP hydro-lyase (EC 4.2.1.0), encoded by Carnobacterium_maltaromaticum_A41_bc85__testmultiplegenomes.RAST.CDS.2382.
- NADH + H+ + 4-methyl-trans-hex-2-enoyl-ACP => NAD + 4-methyl-hexanoyl-ACP in the cytosol_0. 4-methyl-trans-hex-2-enoyl-ACP:NAD+ oxidoreductase (A-specific) (EC 1.3.1.0), encoded by Carnobacterium_maltaromaticum_A41_bc85__testmultiplegenomes.RAST.CDS.2786 or Carnobacterium_maltaromaticum_A41_bc85__testmultiplegenomes.RAST.CDS.2787.
- ATP + CoA + fa3 => PPi + AMP + fa3coa in the cytosol_0. FACOAL150(ISO) (EC 6.2.1.3), encoded by Carnobacterium_maltaromaticum_A41_bc85__testmultiplegenomes.RAST.CDS.204.
- H2O + 2-tetradec-7-enoyl-sn-glycerol 3-phosphate => 2 H+ + Glycerol-3-phosphate + tetradecenoate in the cytosol_0. Lysophospholipase L2 (2-acylglycerophosphotidate, n-C14:1) (EC 3.1.1.5), encoded by Carnobacterium_maltaromaticum_A41_bc85__testmultiplegenomes.RAST.CDS.104.
- H2O + three disacharide linked murein units (tetrapeptide crosslinked tetrapeptide (A2pm->D-ala) & tetrapeptide corsslinked tetrapeptide (A2pm->D-ala)) (middle of chain) <=> three disacharide linked murein units (tetrapeptide crosslinked tetrapeptide (A2pm->D-ala), one uncrosslinked tetrapaptide) (middle of chain) in the cytosol_0. murein D,D-endopeptidase (murein4px4px4p) (periplasm), encoded by Carnobacterium_maltaromaticum_A41_bc85__testmultiplegenomes.RAST.CDS.1022 or Carnobacterium_maltaromaticum_A41_bc85__testmultiplegenomes.RAST.CDS.25 or Carnobacterium_maltaromaticum_A41_bc85__testmultiplegenomes.RAST.CDS.945 or Carnobacterium_maltaromaticum_A41_bc85__testmultiplegenomes.RAST.CDS.257.
- ATP + 1,2-Diacyl-sn-glycerol didodecanoyl => ADP + 1,2-didodecanoyl-sn-glycerol 3-phosphate in the cytosol_0. diacylglycerol kinase (n-C12:0) (EC 2.7.1.107), encoded by Carnobacterium_maltaromaticum_A41_bc85__testmultiplegenomes.RAST.CDS.2079.
- CTP + 1,2-didodecanoyl-sn-glycerol 3-phosphate => PPi + H+ + CDP-1,2-didodecanoylglycerol in the cytosol_0. CDP-diacylglycerol synthetase (n-C12:0) (EC 2.7.7.41), encoded by Carnobacterium_maltaromaticum_A41_bc85__testmultiplegenomes.RAST.CDS.2263.
- H2O + cellobiose 6-phoshate => D-Glucose + D-glucose-6-phosphate in the cytosol_0. 6 phospho beta D glucosyl 1 4 D glucose 6 phosphoglucohydrolase (EC 3.2.1.86), encoded by Carnobacterium_maltaromaticum_A41_bc85__testmultiplegenomes.RAST.CDS.883 or Carnobacterium_maltaromaticum_A41_bc85__testmultiplegenomes.RAST.CDS.755 or Carnobacterium_maltaromaticum_A41_bc85__testmultiplegenomes.RAST.CDS.282 or Carnobacterium_maltaromaticum_A41_bc85__testmultiplegenomes.RAST.CDS.149 or Carnobacterium_maltaromaticum_A41_bc85__testmultiplegenomes.RAST.CDS.3463 or Carnobacterium_maltaromaticum_A41_bc85__testmultiplegenomes.RAST.CDS.3594 or Carnobacterium_maltaromaticum_A41_bc85__testmultiplegenomes.RAST.CDS.283 or Carnobacterium_maltaromaticum_A41_bc85__testmultiplegenomes.RAST.CDS.677 or Carnobacterium_maltaromaticum_A41_bc85__testmultiplegenomes.RAST.CDS.163 or Carnobacterium_maltaromaticum_A41_bc85__testmultiplegenomes.RAST.CDS.3439 or Carnobacterium_maltaromaticum_A41_bc85__testmultiplegenomes.RAST.CDS.1065 or Carnobacterium_maltaromaticum_A41_bc85__testmultiplegenomes.RAST.CDS.229 or Carnobacterium_maltaromaticum_A41_bc85__testmultiplegenomes.RAST.CDS.3595 or Carnobacterium_maltaromaticum_A41_bc85__testmultiplegenomes.RAST.CDS.1185 or Carnobacterium_maltaromaticum_A41_bc85__testmultiplegenomes.RAST.CDS.2632 or Carnobacterium_maltaromaticum_A41_bc85__testmultiplegenomes.RAST.CDS.3815 or Carnobacterium_maltaromaticum_A41_bc85__testmultiplegenomes.RAST.CDS.3462 or Carnobacterium_maltaromaticum_A41_bc85__testmultiplegenomes.RAST.CDS.2794 or Carnobacterium_maltaromaticum_A41_bc85__testmultiplegenomes.RAST.CDS.1121 or Carnobacterium_maltaromaticum_A41_bc85__testmultiplegenomes.RAST.CDS.3334 or Carnobacterium_maltaromaticum_A41_bc85__testmultiplegenomes.RAST.CDS.3335 or Carnobacterium_maltaromaticum_A41_bc85__testmultiplegenomes.RAST.CDS.4104 or Carnobacterium_maltaromaticum_A41_bc85__testmultiplegenomes.RAST.CDS.3816.
- NADH + H+ + 8-methyl-trans-non-2-enoyl-ACP => NAD + 8-methyl-nonanoyl-ACP in the cytosol_0. 8-methyl-trans-non-2-enoyl-ACP:NAD+ oxidoreductase (A-specific) (EC 1.3.1.0), encoded by Carnobacterium_maltaromaticum_A41_bc85__testmultiplegenomes.RAST.CDS.2787 or Carnobacterium_maltaromaticum_A41_bc85__testmultiplegenomes.RAST.CDS.2786.
- 24 CDPglycerol + Diglucosyl-1,2 dimyristoylglycerol <=> 24 CMP + 24 H+ + Myristoyllipoteichoic acid (n=24), linked, unsubstituted in the cytosol_0. myristoyl-lipoteichoic acid synthesis (n=24), linked, unsubstituted (EC 2.7.8.12), encoded by Carnobacterium_maltaromaticum_A41_bc85__testmultiplegenomes.RAST.CDS.930.
- 24 UDP-glucose + Myristoyllipoteichoic acid (n=24), linked, unsubstituted <=> 24 UDP + Myristoyllipoteichoic acid (n=24), linked, glucose substituted in the cytosol_0. myristoyl-lipoteichoic acid synthesis (n=24), linked, glucose substituted (EC 2.4.1.52), encoded by Carnobacterium_maltaromaticum_A41_bc85__testmultiplegenomes.RAST.CDS.17.
- 24 UDP-N-acetylglucosamine + Myristoyllipoteichoic acid (n=24), linked, unsubstituted <=> 24 UDP + Myristoyllipoteichoic acid (n=24), linked, N-acetyl-D-glucosamine in the cytosol_0. myristoyl-lipoteichoic acid synthesis (n=24), linked, N-acetylglucosamine substituted (EC 2.7.8.-), encoded by Carnobacterium_maltaromaticum_A41_bc85__testmultiplegenomes.RAST.CDS.3119.
- ATP + NH3 + Undecaprenyl-diphospho-N-acetylmuramoyl--N-acetylglucosamine-L-ala-D-glu-meso-2-6-diaminopimeloyl-D-ala-D-ala => ADP + Phosphate + H+ + Undecaprenyl-diphospho-N-acetylmuramoyl-(N-acetylglucosamine)-L-alanyl-D-glutaminyl-meso-2,6-diaminopimeloyl-D-alanyl-D-alanine in the cytosol_0. Undecaprenyl-diphospho-N-acetylmuramoyl-(N-acetylglucosamine)- (EC 6.3.1.2), encoded by Carnobacterium_maltaromaticum_A41_bc85__testmultiplegenomes.RAST.CDS.2404.
- 45 CDPglycerol + N-Acetyl-beta-D-mannosaminyl-1,4-N-acetyl-D- glucosaminyldiphosphoundecaprenol <=> 45 CMP + 45 H+ + Prenol-45n teichoic acid in the cytosol_0. CDP-glycerol:poly(glycerophosphate) glycerophosphotransferase (EC 2.7.8.12), encoded by Carnobacterium_maltaromaticum_A41_bc85__testmultiplegenomes.RAST.CDS.930.
- 45 UDP-glucose + Prenol-45n teichoic acid <=> 45 UDP + Prenol-45n teichoic acid-glucose substituted in the cytosol_0. Poly(glycerol-phosphate) alpha-glucosyltransferase (EC 2.4.1.52), encoded by Carnobacterium_maltaromaticum_A41_bc85__testmultiplegenomes.RAST.CDS.17.
- H2O + 5-Hydroxyisourate => CO2 + H+ + Allantoin in the cytosol_0. rxn04133, encoded by unknown gene.
- H2O + Allantoin <=> Allantoate in the cytosol_0. Allantoin amidohydrolase (EC 3.5.2.5), encoded by Carnobacterium_maltaromaticum_A41_bc85__testmultiplegenomes.RAST.CDS.232 or Carnobacterium_maltaromaticum_A41_bc85__testmultiplegenomes.RAST.CDS.231.
- (R)-3-hydroxy-cis-myristol-7-eoyl-[acyl-carrier protein] <=> H2O + trans-3-cis-7-myristoleoyl-[acyl-carrier protein] in the cytosol_0. 3-hydroxyacyl-[acyl-carrier-protein] dehydratase (n-C14:1) (EC 4.2.1.61), encoded by Carnobacterium_maltaromaticum_A41_bc85__testmultiplegenomes.RAST.CDS.2382.
- 24 CDPglycerol + Diglucosyl-1,2 dipalmitoylglycerol <=> 24 CMP + 24 H+ + Palmitoyllipoteichoic acid (n=24), linked, unsubstituted in the cytosol_0. palmitoyl-lipoteichoic acid synthesis (n=24), linked, unsubstituted (EC 2.7.8.12), encoded by Carnobacterium_maltaromaticum_A41_bc85__testmultiplegenomes.RAST.CDS.930.
- 24 UDP-glucose + Palmitoyllipoteichoic acid (n=24), linked, unsubstituted <=> 24 UDP + Palmitoyllipoteichoic acid (n=24), linked, glucose substituted in the cytosol_0. palmitoyl-lipoteichoic acid synthesis (n=24), linked, glucose substituted (EC 2.4.1.52), encoded by Carnobacterium_maltaromaticum_A41_bc85__testmultiplegenomes.RAST.CDS.17.
- 24 UDP-N-acetylglucosamine + Palmitoyllipoteichoic acid (n=24), linked, unsubstituted <=> 24 UDP + Palmitoyllipoteichoic acid (n=24), linked, N-acetyl-D-glucosamine in the cytosol_0. palmitoyl-lipoteichoic acid synthesis (n=24), linked, N-acetylglucosamine substituted (EC 2.7.8.-), encoded by Carnobacterium_maltaromaticum_A41_bc85__testmultiplegenomes.RAST.CDS.3119.
- ATP + 1,2-Diisotetradecanoyl-sn-glycerol <=> ADP + 1,2-diisotetradecanoyl-sn-glycerol 3-phosphate in the cytosol_0. isotetradecanoyl-Diacylglycerol kinase (EC 2.7.1.107), encoded by Carnobacterium_maltaromaticum_A41_bc85__testmultiplegenomes.RAST.CDS.2079.
- CTP + 1,2-diisotetradecanoyl-sn-glycerol 3-phosphate => PPi + H+ + CDP-1,2-diisotetradecanoylglycerol in the cytosol_0. isotetradecanoyl-phosphatidate cytidylyltransferase (EC 2.7.7.41), encoded by Carnobacterium_maltaromaticum_A41_bc85__testmultiplegenomes.RAST.CDS.2263.
- H2O + TTP => PPi + 2 H+ + dTMP in the cytosol_0. Nucleoside triphosphate pyrophosphorylase (dttp) (EC 3.6.1.-), encoded by Carnobacterium_maltaromaticum_A41_bc85__testmultiplegenomes.RAST.CDS.579.
- ATP + 1,2-Diacyl-sn-glycerol ditetradecanoyl => ADP + 1,2-ditetradecanoyl-sn-glycerol 3-phosphate in the cytosol_0. diacylglycerol kinase (n-C14:0) (EC 2.7.1.107), encoded by Carnobacterium_maltaromaticum_A41_bc85__testmultiplegenomes.RAST.CDS.2079.
- CTP + 1,2-ditetradecanoyl-sn-glycerol 3-phosphate => PPi + H+ + CDP-1,2-ditetradecanoylglycerol in the cytosol_0. CDP-diacylglycerol synthetase (n-C14:0) (EC 2.7.7.41), encoded by Carnobacterium_maltaromaticum_A41_bc85__testmultiplegenomes.RAST.CDS.2263.
- 2-Oxobutyrate + 2-Hydroxyethyl-ThPP <=> TPP + 2-Aceto-2-hydroxybutanoate in the cytosol_0. (S)-2-Aceto-2-hydroxybutanoate pyruvate-lyase (carboxylating) (EC 2.2.1.6), encoded by (Carnobacterium_maltaromaticum_A41_bc85__testmultiplegenomes.RAST.CDS.4241 or Carnobacterium_maltaromaticum_A41_bc85__testmultiplegenomes.RAST.CDS.4240 or Carnobacterium_maltaromaticum_A41_bc85__testmultiplegenomes.RAST.CDS.4242) and Carnobacterium_maltaromaticum_A41_bc85__testmultiplegenomes.RAST.CDS.4239.
- ATP + 1,2-Diacyl-sn-glycerol dihexadec-9-enoyl => ADP + 1,2-dihexadec-9-enoyl-sn-glycerol 3-phosphate in the cytosol_0. diacylglycerol kinase (n-C16:1) (EC 2.7.1.107), encoded by Carnobacterium_maltaromaticum_A41_bc85__testmultiplegenomes.RAST.CDS.2079.
- CTP + 1,2-dihexadec-9-enoyl-sn-glycerol 3-phosphate => PPi + H+ + CDP-1,2-dihexadec-9-enoylglycerol in the cytosol_0. CDP-diacylglycerol synthetase (n-C16:1) (EC 2.7.7.41), encoded by Carnobacterium_maltaromaticum_A41_bc85__testmultiplegenomes.RAST.CDS.2263.
- 2 ATP + Reduced-Flavoproteins + 2 Cbi(II) <=> 3 H+ + 2 Triphosphate + 2 Adenosyl cobinamide + Oxidized-Flavoproteins in the cytosol_0. rxn42230_c0 (EC 2.5.1.17), encoded by (Carnobacterium_maltaromaticum_A41_bc85__testmultiplegenomes.RAST.CDS.551 or Carnobacterium_maltaromaticum_A41_bc85__testmultiplegenomes.RAST.CDS.532) or (Carnobacterium_maltaromaticum_A41_bc85__testmultiplegenomes.RAST.CDS.551 or Carnobacterium_maltaromaticum_A41_bc85__testmultiplegenomes.RAST.CDS.532).
- AMP + Triphosphate <=> ADP + PPi in the cytosol_0. adenylate kinase (Inorganic triphosphate), encoded by Carnobacterium_maltaromaticum_A41_bc85__testmultiplegenomes.RAST.CDS.3980 or Carnobacterium_maltaromaticum_A41_bc85__testmultiplegenomes.RAST.CDS.3981.
- NH3 + Glyoxalate => H2O + Iminoglycine in the cytosol_0. RXN-13329, encoded by unknown gene.
- Enterobactin + fe3 => Fe-enterochlin in the extracellular_0. enterobactin Fe(III) binding (spontaneous), encoded by unknown gene.
- Adenosine 3-5-bisphosphate + H2O => AMP + Phosphate in the cytosol_0. Adenosine 3 5 bisphosphate 3 phosphohydrolase (EC 3.1.3.7), encoded by unknown gene.
- heptosyl-heptosyl-kdo2-lipidA + ATP => ADP + 4 H+ + phospho-heptosyl-heptosyl-kdo2-lipidA in the cytosol_0. LPS heptose kinase I (LPS core synthesis), encoded by unknown gene.
- phospho-heptosyl-heptosyl-kdo2-lipidA + ADP-L-glycero-D-manno-heptose => ADP + heptosyl-phospho-heptosyl-heptosyl-kdo2-lipidA in the cytosol_0. heptosyltransferase III (LPS core synthesis), encoded by unknown gene.
- heptosyl-phospho-heptosyl-heptosyl-kdo2-lipidA + ATP => phospho-heptosyl-phospho-heptosyl-heptosyl-kdo2-lipidA + ADP + H+ in the cytosol_0. LPS heptose kinase II (LPS core synthesis), encoded by unknown gene.
- phospho-heptosyl-phospho-heptosyl-heptosyl-kdo2-lipidA + CMP-KDO => H+ + kdo-phospho-heptosyl-phospho-heptosyl-heptosyl-kdo2-lipidA + CMP in the cytosol_0. 3-deoxy-D-manno-octulosonic acid transferase III (LPS core biosynthesis), encoded by unknown gene.
- kdo-phospho-heptosyl-phospho-heptosyl-heptosyl-kdo2-lipidA + 4 H+ + dTDP-rhamnose => dTDP + inner core oligosaccharide lipid A in the cytosol_0. rhamnosyltransferase I (LPS core biosynthesis), encoded by unknown gene.
- UDP-glucose + inner core oligosaccharide lipid A => 4 H+ + glucosyl-inner core oligosaccharide lipid A + UDP in the cytosol_0. glucosyltransferase I (LPS core synthesis), encoded by unknown gene.
- UDP-glucose + glucosyl-inner core oligosaccharide lipid A => UDP + galactosyl-glucosyl-inner core oligosaccharide lipid A in the cytosol_0. galactosyltransferase I (LPS core synthesis), encoded by unknown gene.
- galactosyl-glucosyl-inner core oligosaccharide lipid A + UDP-glucose => glucosyl-galactosyl-glucosyl-inner core oligosaccharide lipid A + UDP in the cytosol_0. glucosyltransferase II (LPS core synthesis), encoded by unknown gene.
- UDP-glucose + glucosyl-galactosyl-glucosyl-inner core oligosaccharide lipid A => UDP + glucosyl-glucosyl-galactosyl-glucosyl-inner core oligosaccharide lipid A in the cytosol_0. glucosyltransferase III (LPS core synthesis), encoded by unknown gene.
- ADP-L-glycero-D-manno-heptose + glucosyl-glucosyl-galactosyl-glucosyl-inner core oligosaccharide lipid A => core oligosaccharide lipid A + ADP in the cytosol_0. heptosyltransferase IV (LPS core synthesis), encoded by unknown gene.
- 2-Octaprenyl-6-methoxyphenol + O2 => H2O + 2-Octaprenyl-6-methoxy-1,4-benzoquinone in the cytosol_0. 2-octaprenyl-6-methoxyphenol hydroxylase, encoded by unknown gene.
- Phosphate + Maltoheptaose => Glucose-1-phosphate + Maltohexaose in the cytosol_0. Maltodextrin phosphorylase (maltoheptaose), encoded by unknown gene.
- O2 + 2 2-Octaprenylphenol => 2 2-Octaprenyl-6-hydroxyphenol in the cytosol_0. 2-octaprenylphenol hydroxylase, encoded by unknown gene.
- ATP + H2CO3 + Holo-[carboxylase] => ADP + Phosphate + H+ + Carboxybiotin-carboxyl-carrier protein in the cytosol_0. biotin-carboxyl-carrier-protein:carbon-dioxide ligase (ADP-forming) (EC 6.3.4.14), encoded by Carnobacterium_maltaromaticum_A41_bc85__testmultiplegenomes.RAST.CDS.2383 and Carnobacterium_maltaromaticum_A41_bc85__testmultiplegenomes.RAST.CDS.2381.
- Acetyl-CoA + Carboxybiotin-carboxyl-carrier protein => Malonyl-CoA + Holo-[carboxylase] in the cytosol_0. Acetyl-CoA:carbon-dioxide ligase (ADP-forming) (EC 6.4.1.2), encoded by Carnobacterium_maltaromaticum_A41_bc85__testmultiplegenomes.RAST.CDS.2379 and Carnobacterium_maltaromaticum_A41_bc85__testmultiplegenomes.RAST.CDS.2380.